Cardiolipin Biosynthesis CL(8:0/16:0/i-17:0/22:0) (SMP0234555)

Organism: Homo sapiens
Category: Metabolite Pathway / Metabolic

Summary
Cardiolipin (CL) is an important component of the inner mitochondrial membrane where it constitutes about 20% of the total lipid composition. It is essential for the optimal function of numerous enzymes that are involved in mitochondrial energy metabolism (Wikipedia). Cardiolipin biosynthesis occurs mainly in the mitochondria, but there also exists an alternative synthesis route for CDP-diacylglycerol that takes place in the endoplasmic reticulum. This second route may supplement this pathway. All membrane-localized enzymes are coloured dark green in the image. First, dihydroxyacetone phosphate (or glycerone phosphate) from glycolysis is used by the cytosolic enzyme glycerol-3-phosphate dehydrogenase [NAD(+)] to synthesize sn-glycerol 3-phosphate. Second, the mitochondrial outer membrane enzyme glycerol-3-phosphate acyltransferase esterifies an acyl-group to the sn-1 position of sn-glycerol 3-phosphate to form 1-acyl-sn-glycerol 3-phosphate (lysophosphatidic acid or LPA). Third, the enzyme 1-acyl-sn-glycerol-3-phosphate acyltransferase converts LPA into phosphatidic acid (PA or 1,2-diacyl-sn-glycerol 3-phosphate) by esterifying an acyl-group to the sn-2 position of the glycerol backbone. PA is then transferred to the inner mitochondrial membrane to continue cardiolipin synthesis. Fourth, magnesium-dependent phosphatidate cytidylyltransferase catalyzes the conversion of PA into CDP-diacylglycerol. Fifth, CDP-diacylglycerol--glycerol-3-phosphate 3-phosphatidyltransferase synthesizes phosphatidylglycerophosphate (PGP). Sixth, phosphatidylglycerophosphatase and protein-tyrosine phosphatase dephosphorylates PGP to form phosphatidylglycerol (PG). Last, cardiolipin synthase catalyzes the synthesis of cardiolipin by transferring a phosphatidyl group from a second CDP-diacylglycerol to PG. It requires a divalent metal cation cofactor.

Reactions among these elements
1. Dihydroxyacetone phosphate + NADH => Glycerol 3-phosphate + NAD; catalysed by Glycerol-3-phosphate dehydrogenase [NAD(+)], cytoplasmic (GPD1)
2. Octanoyl-CoA + Glycerol 3-phosphate => Coenzyme A + LysoPA(8:0/0:0); catalysed by Glycerol-3-phosphate acyltransferase (GPAM)

Proteins
Glycerol-3-phosphate dehydrogenase [NAD(+)], cytoplasmic (GPD1, P21695); 1-Acyl-sn-glycerol-3-phosphate acyltransferase epsilon (AGPAT5, Q9NUQ2); Phosphatidate cytidylyltransferase 2 (CDS2, O95674); CDP-diacylglycerol--glycerol-3-phosphate 3-phosphatidyltransferase, mitochondrial (PGS1, Q32NB8); Phosphatidylglycerophosphatase and protein-tyrosine phosphatase 1 (PTPMT1, Q8WUK0); Cardiolipin synthase (CRLS1, Q9UJA2); Glycerol-3-phosphate acyltransferase

Genes in the diagram
GPAM

Metabolites
Coenzyme A; Cytidine monophosphate; Cytidine triphosphate; Dihydroxyacetone phosphate; Glycerol 3-phosphate; Hydrogen Ion; LysoPA(8:0/0:0); NAD; NADH; Octanoyl-CoA; PA(8:0/16:0); PG(16:0/16:0); Phosphate; Pyrophosphate; Water

References
PMID 16678169, PMID 21173190, PMID 22409430, PMID 18238778, PMID 24549054, PMID 7772607, PMID 14702039, PMID 17974005